Amino acids and related molecules in an organism or community that the file does not name
Subsystem of SRR9274826.asm1 (Gibbons-Lab/2021_microbiome_course_data), a genome-scale metabolic model of an organism or community that the file does not name. It holds 18 reactions and 10 genes.
The model file names no subsystems; reactions are grouped by the subsystem or pathway that their identifiers have in BiGG, VMH, KEGG or MetaCyc, so a group may be only a fragment of its pathway.

- Acetyl-CoA + H2O + 2,3,4,5-Tetrahydrodipicolinate ⇌ N Acetyl L 2 amino 6 oxopimelate + CoA in the cytosol. Tetrahydrodipicolinate acetyltransferase (EC 2.3.1.-, 2.3.1.89), no gene assigned.
- N Acetyl L 2 amino 6 oxopimelate + L-Glutamate → N6 Acetyl LL 2 6 diaminopimelate + 2-Oxoglutarate in the cytosol. Acetyl L L diaminopimelate aminotransferase, encoded by k141_40_25.
- N6 Acetyl LL 2 6 diaminopimelate + H2O ⇌ LL-2,6-Diaminoheptanedioate + Acetate in the cytosol. N6 acetyl LL 2 6 diaminoheptanedioate amidohydrolase, no gene assigned.
- (R)-2,3-Dihydroxy-3-methylpentanoate → R 2 Oxo 3 methylpentanoate + H2O in the cytosol. Dihydroxy acid dehydratase  2 3 dihydroxy 3 methylpentanoate, encoded by k141_26_6.
- H2O + L-Isoleucine + NAD+ ⇌ R 2 Oxo 3 methylpentanoate + H+ + NADH + Ammonium in the cytosol. Isoleucine dehydrogenase (EC 1.4.1.20, 1.4.1.9), no gene assigned.
- H2O + S 3 Hydroxyisobutyryl CoA C25H38N7O18P3S → 3-Hydroxy-2-methylpropanoate + CoA + 2 H+ in the cytosol. 3 hydroxyisobutyryl CoA hydrolase (EC 3.1.2.4), no gene assigned.
- L-Glutamine + 5-[(5-phospho-1-deoxyribulos-1-ylamino)methylideneamino]-1-(5-phosphoribosyl)imidazole-4-carboxamide → 5-Amino-1-(5-Phospho-D-ribosyl)imidazole-4-carboxamide + D-erythro-1-(Imidazol-4-yl)glycerol 3-phosphate + L-Glutamate + H+ in the cytosol. Imidazole glycerol 3 phosphate synthase (EC 2.4.2.-, 4.1.3.-), encoded by k141_21_10 or (k141_21_10 and k141_51_8).
- D-erythro-1-(Imidazol-4-yl)glycerol 3-phosphate → H2O + 3-(Imidazol-4-yl)-2-oxopropyl phosphate in the cytosol. Imidazoleglycerol phosphate dehydratase (EC 4.2.1.19), encoded by k141_51_6.
- N2-Acetyl-L-ornithine + L-Glutamate ⇌ N-Acetyl-L-glutamate + L Ornithine in the cytosol. Ornithine transacetylase (EC 2.3.1.35), encoded by k141_18_40.
- Carbamoyl phosphate + L Ornithine ⇌ L-Citrulline + H+ + Phosphate in the cytosol. Ornithine carbamoyltransferase (EC 2.1.3.3), encoded by k141_18_43.
- 4-Imidazolone-5-propanoate + H2O → N-Formimidoyl-L-glutamate in the cytosol. Imidazolonepropionase (EC 3.5.2.7), no gene assigned.
- L Methionine S oxide + Reduced thioredoxin → H2O + L-Methionine + Oxidized thioredoxin in the cytosol. L methionine S oxide reductase  trdrd (EC 1.8.4.13, 1.8.4.14), encoded by k141_7_6.
- Hydrogen peroxide + L-Methionine → H2O + L methionine R oxide in the cytosol. L methionine R oxide  H2O2, encoded by k141_7_6.
- L methionine R oxide + Reduced thioredoxin → H2O + L-Methionine + Oxidized thioredoxin in the cytosol. L methionine R oxide reductase  trdrd, encoded by k141_7_6.
- H2O + 1-(5-Phosphoribosyl)-AMP → 1-(5-Phosphoribosyl)-5-[(5-phosphoribosylamino)methylideneamino]imidazole-4-carboxamide in the cytosol. Phosphoribosyl AMP cyclohydrolase (EC 3.5.4.19), encoded by k141_21_9.
- L-Cysteate + H+ → CO2 + Taurine in the cytosol. Sulfinoalanine decarboxylase (EC 4.1.1.15, 4.1.1.29), no gene assigned.
- Methanethiol + O-Succinyl-L-homoserine → H+ + L-Methionine + Succinate in the cytosol. O succinylhomoserine lyase  methanethiol (EC 4.2.99.9), encoded by k141_26_109.
- L-Cysteine + H2O → Hydrogen sulfide + Ammonium + Pyruvate in the cytosol. Tryptophanase  L cysteine (EC 4.4.1.1, 4.4.1.28, 4.4.1.8), encoded by k141_26_109.